Cell Envelope Biosynthesis in Escherichia coli str. K-12 substr. MG1655
Subsystem of reducedModel-iJO-EX_xyl-D(e)-aerobic (zakandrewking/optSwap), a genome-scale metabolic model of Escherichia coli str. K-12 substr. MG1655. It holds 127 reactions and 49 genes.

- Acetoacetyl-ACP + H+ + Nicotinamide adenine dinucleotide phosphate - reduced => (3R)-3-Hydroxyacyl-[acyl-carrier protein] + Nicotinamide adenine dinucleotide phosphate in the cytosol. 3-oxoacyl-[acyl-carrier-protein] reductase (n-C4:0) (EC 1.1.1.100), encoded by fabG.
- (3R)-3-Hydroxyacyl-[acyl-carrier protein] => But-2-enoyl-[acyl-carrier protein] + H2O in the cytosol. 3-hydroxyacyl-[acyl-carrier-protein] dehydratase (n-C4:0) (EC 4.2.1.58), encoded by fabA or fabZ.
- But-2-enoyl-[acyl-carrier protein] + H+ + Nicotinamide adenine dinucleotide - reduced => Butyryl-ACP (n-C4:0ACP) + Nicotinamide adenine dinucleotide in the cytosol. enoyl-[acyl-carrier-protein] reductase (NADH) (n-C4:0) (EC 2.3.1.-), encoded by fabI.
- Butyryl-ACP (n-C4:0ACP) + H+ + Malonyl-[acyl-carrier protein] => 3-Oxohexanoyl-[acyl-carrier protein] + acyl carrier protein + CO2 in the cytosol. 3-oxoacyl-[acyl-carrier-protein] synthase (n-C6:0) (EC 2.3.1.86), encoded by fabF or fabB.
- 3-Oxohexanoyl-[acyl-carrier protein] + H+ + Nicotinamide adenine dinucleotide phosphate - reduced => (R)-3-Hydroxyhexanoyl-[acyl-carrier protein] + Nicotinamide adenine dinucleotide phosphate in the cytosol. 3-oxoacyl-[acyl-carrier-protein] reductase (n-C6:0) (EC 1.1.1.100, 2.3.1.-, 2.3.1.85), encoded by fabG.
- (R)-3-Hydroxyhexanoyl-[acyl-carrier protein] => H2O + trans-Hex-2-enoyl-[acyl-carrier protein] in the cytosol. 3-hydroxyacyl-[acyl-carrier-protein] dehydratase (n-C6:0) (EC 2.3.1.-, 2.3.1.85, 2.3.1.86), encoded by fabA or fabZ.
- H+ + Nicotinamide adenine dinucleotide - reduced + trans-Hex-2-enoyl-[acyl-carrier protein] => Hexanoyl-ACP (n-C6:0ACP) + Nicotinamide adenine dinucleotide in the cytosol. enoyl-[acyl-carrier-protein] reductase (NADH) (n-C6:0) (EC 2.3.1.-), encoded by fabI.
- H+ + Hexanoyl-ACP (n-C6:0ACP) + Malonyl-[acyl-carrier protein] => 3-Oxooctanoyl-[acyl-carrier protein] + acyl carrier protein + CO2 in the cytosol. 3-oxoacyl-[acyl-carrier-protein] synthase (n-C8:0) (EC 2.3.1.86), encoded by fabB or fabF.
- 3-Oxooctanoyl-[acyl-carrier protein] + H+ + Nicotinamide adenine dinucleotide phosphate - reduced => (R)-3-Hydroxyoctanoyl-[acyl-carrier protein] + Nicotinamide adenine dinucleotide phosphate in the cytosol. 3-oxoacyl-[acyl-carrier-protein] reductase (n-C8:0) (EC 1.1.1.100, 2.3.1.-, 2.3.1.85), encoded by fabG.
- (R)-3-Hydroxyoctanoyl-[acyl-carrier protein] => H2O + trans-Oct-2-enoyl-[acyl-carrier protein] in the cytosol. 3-hydroxyacyl-[acyl-carrier-protein] dehydratase (n-C8:0) (EC 2.3.1.-, 2.3.1.85, 2.3.1.86), encoded by fabA or fabZ.
- H+ + Nicotinamide adenine dinucleotide - reduced + trans-Oct-2-enoyl-[acyl-carrier protein] => Nicotinamide adenine dinucleotide + Octanoyl-ACP (n-C8:0ACP) in the cytosol. enoyl-[acyl-carrier-protein] reductase (NADH) (n-C8:0) (EC 2.3.1.-), encoded by fabI.
- H+ + Malonyl-[acyl-carrier protein] + Octanoyl-ACP (n-C8:0ACP) => 3-Oxodecanoyl-[acyl-carrier protein] + acyl carrier protein + CO2 in the cytosol. 3-oxoacyl-[acyl-carrier-protein] synthase (n-C10:0) (EC 2.3.1.86), encoded by fabB or fabF.
- 3-Oxodecanoyl-[acyl-carrier protein] + H+ + Nicotinamide adenine dinucleotide phosphate - reduced => (R)-3-Hydroxydecanoyl-[acyl-carrier protein] + Nicotinamide adenine dinucleotide phosphate in the cytosol. 3-oxoacyl-[acyl-carrier-protein] reductase (n-C10:0) (EC 1.1.1.100, 2.3.1.-, 2.3.1.85), encoded by fabG.
- (R)-3-Hydroxydecanoyl-[acyl-carrier protein] => H2O + trans-Dec-2-enoyl-[acyl-carrier protein] in the cytosol. 3-hydroxyacyl-[acyl-carrier-protein] dehydratase (n-C10:0) (EC 2.3.1.-, 2.3.1.85, 2.3.1.86), encoded by fabA or fabZ.
- H+ + Nicotinamide adenine dinucleotide - reduced + trans-Dec-2-enoyl-[acyl-carrier protein] => Decanoyl-ACP (n-C10:0ACP) + Nicotinamide adenine dinucleotide in the cytosol. enoyl-[acyl-carrier-protein] reductase (NADH) (n-C10:0) (EC 2.3.1.-), encoded by fabI.
- Decanoyl-ACP (n-C10:0ACP) + H+ + Malonyl-[acyl-carrier protein] => 3-Oxododecanoyl-[acyl-carrier protein] + acyl carrier protein + CO2 in the cytosol. 3-oxoacyl-[acyl-carrier-protein] synthase (n-C12:0) (EC 2.3.1.86), encoded by fabF or fabB.
- 3-Oxododecanoyl-[acyl-carrier protein] + H+ + Nicotinamide adenine dinucleotide phosphate - reduced => (R)-3-Hydroxydodecanoyl-[acyl-carrier protein] + Nicotinamide adenine dinucleotide phosphate in the cytosol. 3-oxoacyl-[acyl-carrier-protein] reductase (n-C12:0) (EC 1.1.1.100, 2.3.1.-, 2.3.1.85), encoded by fabG.
- (R)-3-Hydroxydodecanoyl-[acyl-carrier protein] => H2O + trans-Dodec-2-enoyl-[acyl-carrier protein] in the cytosol. 3-hydroxyacyl-[acyl-carrier-protein] dehydratase (n-C12:0) (EC 2.3.1.-, 2.3.1.85, 2.3.1.86), encoded by fabZ or fabA.
- H+ + Nicotinamide adenine dinucleotide - reduced + trans-Dodec-2-enoyl-[acyl-carrier protein] => Dodecanoyl-ACP (n-C12:0ACP) + Nicotinamide adenine dinucleotide in the cytosol. enoyl-[acyl-carrier-protein] reductase (NADH) (n-C12:0) (EC 2.3.1.-), encoded by fabI.
- Dodecanoyl-ACP (n-C12:0ACP) + H+ + Malonyl-[acyl-carrier protein] => 3-Oxotetradecanoyl-[acyl-carrier protein] + acyl carrier protein + CO2 in the cytosol. 3-oxoacyl-[acyl-carrier-protein] synthase (n-C14:0) (EC 2.3.1.86), encoded by fabB or fabF.
- 3-Oxotetradecanoyl-[acyl-carrier protein] + H+ + Nicotinamide adenine dinucleotide phosphate - reduced => (R)-3-Hydroxytetradecanoyl-[acyl-carrier protein] + Nicotinamide adenine dinucleotide phosphate in the cytosol. 3-oxoacyl-[acyl-carrier-protein] reductase (n-C14:0) (EC 1.1.1.100, 2.3.1.-, 2.3.1.85), encoded by fabG.
- (R)-3-Hydroxytetradecanoyl-[acyl-carrier protein] => H2O + trans-Tetradec-2-enoyl-[acyl-carrier protein] in the cytosol. 3-hydroxyacyl-[acyl-carrier-protein] dehydratase (n-C14:0) (EC 2.3.1.-, 2.3.1.85, 2.3.1.86), encoded by fabA or fabZ.
- H+ + Nicotinamide adenine dinucleotide - reduced + trans-Tetradec-2-enoyl-[acyl-carrier protein] => Myristoyl-ACP (n-C14:0ACP) + Nicotinamide adenine dinucleotide in the cytosol. enoyl-[acyl-carrier-protein] reductase (NADH) (n-C14:0) (EC 2.3.1.-), encoded by fabI.
- H+ + Malonyl-[acyl-carrier protein] + Myristoyl-ACP (n-C14:0ACP) => 3-Oxohexadecanoyl-[acyl-carrier protein] + acyl carrier protein + CO2 in the cytosol. 3-oxoacyl-[acyl-carrier-protein] synthase (n-C16:0) (EC 2.3.1.86), encoded by fabB or fabF.
- 3-Oxohexadecanoyl-[acyl-carrier protein] + H+ + Nicotinamide adenine dinucleotide phosphate - reduced => R-3-hydroxypalmitoyl-[acyl-carrier protein] + Nicotinamide adenine dinucleotide phosphate in the cytosol. 3-oxoacyl-[acyl-carrier-protein] reductase (n-C16:0) (EC 1.1.1.100, 2.3.1.-, 2.3.1.85), encoded by fabG.
- R-3-hydroxypalmitoyl-[acyl-carrier protein] => H2O + trans-Hexadec-2-enoyl-[acyl-carrier protein] in the cytosol. 3-hydroxyacyl-[acyl-carrier-protein] dehydratase (n-C16:0) (EC 2.3.1.-, 2.3.1.85, 2.3.1.86), encoded by fabA or fabZ.
- H+ + Nicotinamide adenine dinucleotide - reduced + trans-Hexadec-2-enoyl-[acyl-carrier protein] => Nicotinamide adenine dinucleotide + Palmitoyl-ACP (n-C16:0ACP) in the cytosol. enoyl-[acyl-carrier-protein] reductase (NADH) (n-C16:0) (EC 1.3.1.9), encoded by fabI.
- H+ + Malonyl-[acyl-carrier protein] + Palmitoyl-ACP (n-C16:0ACP) => 3-Oxooctadecanoyl-[acyl-carrier protein] + acyl carrier protein + CO2 in the cytosol. 3-oxoacyl-[acyl-carrier-protein] synthase (n-C18:0) (EC 2.3.1.41), encoded by fabF or fabB.
- 3-Oxooctadecanoyl-[acyl-carrier protein] + H+ + Nicotinamide adenine dinucleotide phosphate - reduced => (R)-3-Hydroxyoctadecanoyl-[acyl-carrier protein] + Nicotinamide adenine dinucleotide phosphate in the cytosol. 3-oxoacyl-[acyl-carrier-protein] reductase (n-C18:0) (EC 1.1.1.100), encoded by fabG.
- (R)-3-Hydroxyoctadecanoyl-[acyl-carrier protein] => H2O + trans-octadec-2-enoyl-[acyl-carrier protein] in the cytosol. 3-hydroxyacyl-[acyl-carrier-protein] dehydratase (n-C18:0) (EC 2.3.1.-, 4.2.1.-, 4.2.1.61), encoded by fabA or fabZ.
- H+ + Nicotinamide adenine dinucleotide - reduced + trans-octadec-2-enoyl-[acyl-carrier protein] => Nicotinamide adenine dinucleotide + Octadecanoyl-ACP (n-C18:0ACP) in the cytosol. enoyl-[acyl-carrier-protein] reductase (NADH) (n-C18:0) (EC 1.3.1.9), encoded by fabI.
- H+ + Nicotinamide adenine dinucleotide phosphate - reduced + trans-octadec-2-enoyl-[acyl-carrier protein] => Nicotinamide adenine dinucleotide phosphate + Octadecanoyl-ACP (n-C18:0ACP) in the cytosol. enoyl-[acyl-carrier-protein] reductase (NADPH) (n-C18:0) (EC 1.3.1.10), encoded by fabI.
- acyl carrier protein + ATP + tetradecanoate (n-C14:0) => AMP + Myristoyl-ACP (n-C14:0ACP) + Diphosphate in the cytosol. acyl-[acyl-carrier-protein] synthetase (n-C14:0) (EC 6.2.1.20), encoded by aas and acpP.
- H2O + Myristoyl-ACP (n-C14:0ACP) => acyl carrier protein + H+ + tetradecanoate (n-C14:0) in the cytosol. fatty-acyl-ACP hydrolase (EC 3.1.2.14), encoded by acpH.
- acyl carrier protein + ATP + tetradecenoate (n-C14:1) => AMP + Diphosphate + cis-tetradec-7-enoyl-[acyl-carrier protein] (n-C14:1) in the cytosol. acyl-[acyl-carrier-protein] synthetase  (n-C14:1) (EC 6.2.1.20), encoded by aas and acpP.
- H+ + Malonyl-[acyl-carrier protein] + cis-tetradec-7-enoyl-[acyl-carrier protein] (n-C14:1) => 3-oxo-cis-palm-9-eoyl-[acyl-carrier protein] + acyl carrier protein + CO2 in the cytosol. 3-oxoacyl-[acyl-carrier-protein] synthase (n-C16:1) (EC 2.3.1.41), encoded by fabB.
- 3-oxo-cis-palm-9-eoyl-[acyl-carrier protein] + H+ + Nicotinamide adenine dinucleotide phosphate - reduced => (R)-3-hydroxy-cis-palm-9-eoyl-[acyl-carrier protein] + Nicotinamide adenine dinucleotide phosphate in the cytosol. 3-oxoacyl-[acyl-carrier-protein] reductase (n-C16:1) (EC 1.1.1.100), encoded by fabG.
- (R)-3-hydroxy-cis-palm-9-eoyl-[acyl-carrier protein] => H2O + trans-3-cis-9-palmitoleoyl-[acyl-carrier protein] in the cytosol. 3-hydroxyacyl-[acyl-carrier-protein] dehydratase (n-C16:1) (EC 4.2.1.61), encoded by fabZ or fabA.
- H+ + Nicotinamide adenine dinucleotide - reduced + trans-3-cis-9-palmitoleoyl-[acyl-carrier protein] => cis-hexadec-9-enoyl-[acyl-carrier protein] (n-C16:1) + Nicotinamide adenine dinucleotide in the cytosol. enoyl-[acyl-carrier-protein] reductase (NADH) (n-C16:1) (EC 1.3.1.9), encoded by fabI.
- H+ + cis-hexadec-9-enoyl-[acyl-carrier protein] (n-C16:1) + Malonyl-[acyl-carrier protein] => 3-oxo-cis-vacc-11-enoyl-[acyl-carrier protein] + acyl carrier protein + CO2 in the cytosol. 3-oxoacyl-[acyl-carrier-protein] synthase (n-C18:1) (EC 2.3.1.179), encoded by fabF.
- 3-oxo-cis-vacc-11-enoyl-[acyl-carrier protein] + H+ + Nicotinamide adenine dinucleotide phosphate - reduced => (R)-3-hydroxy-cis-vacc-11-enoyl-[acyl-carrier protein] + Nicotinamide adenine dinucleotide phosphate in the cytosol. 3-oxoacyl-[acyl-carrier-protein] reductase (n-C18:1) (EC 1.1.1.100), encoded by fabG.
- (R)-3-hydroxy-cis-vacc-11-enoyl-[acyl-carrier protein] => H2O + trans-3-cis-11-vacceoyl-[acyl-carrier protein] in the cytosol. 3-hydroxyacyl-[acyl-carrier-protein] dehydratase (n-C18:1) (EC 4.2.1.61), encoded by fabA or fabZ.
- H+ + Nicotinamide adenine dinucleotide - reduced + trans-3-cis-11-vacceoyl-[acyl-carrier protein] => Nicotinamide adenine dinucleotide + cis-octadec-11-enoyl-[acyl-carrier protein] (n-C18:1) in the cytosol. enoyl-[acyl-carrier-protein] reductase (NADH) (n-C18:1) (EC 1.3.1.9), encoded by fabI.
- H+ + Nicotinamide adenine dinucleotide phosphate - reduced + trans-3-cis-11-vacceoyl-[acyl-carrier protein] => Nicotinamide adenine dinucleotide phosphate + cis-octadec-11-enoyl-[acyl-carrier protein] (n-C18:1) in the cytosol. enoyl-[acyl-carrier-protein] reductase (NADPH) (n-C18:1) (EC 1.3.1.10), encoded by fabI.
- acyl carrier protein + ATP + Hexadecanoate (n-C16:0) => AMP + Palmitoyl-ACP (n-C16:0ACP) + Diphosphate in the cytosol. acyl-[acyl-carrier-protein] synthetase  (n-C16:0) (EC 6.2.1.20), encoded by aas and acpP.
- H2O + Palmitoyl-ACP (n-C16:0ACP) => acyl carrier protein + H+ + Hexadecanoate (n-C16:0) in the cytosol. fatty-acyl-ACP hydrolase (EC 3.1.2.14), encoded by acpH.
- acyl carrier protein + ATP + Hexadecenoate (n-C16:1) => AMP + cis-hexadec-9-enoyl-[acyl-carrier protein] (n-C16:1) + Diphosphate in the cytosol. acyl-[acyl-carrier-protein] synthetase  (n-C16:1), encoded by aas and acpP.
- H2O + cis-hexadec-9-enoyl-[acyl-carrier protein] (n-C16:1) => acyl carrier protein + H+ + Hexadecenoate (n-C16:1) in the cytosol. fatty-acyl-ACP hydrolase (EC 3.1.2.14), encoded by acpH.
- acyl carrier protein + ATP + octadecenoate (n-C18:1) => AMP + cis-octadec-11-enoyl-[acyl-carrier protein] (n-C18:1) + Diphosphate in the cytosol. acyl-[acyl-carrier-protein] synthetase  (n-C18:1), encoded by aas and acpP.
- acyl carrier protein + ATP + octadecanoate (n-C18:0) => AMP + Octadecanoyl-ACP (n-C18:0ACP) + Diphosphate in the cytosol. acyl-[acyl-carrier-protein] synthetase  (n-C18:0) (EC 6.2.1.20), encoded by aas and acpP.
- acyl carrier protein + ATP + Dodecanoate (n-C12:0) => AMP + Dodecanoyl-ACP (n-C12:0ACP) + Diphosphate in the cytosol. acyl-[acyl-carrier-protein] synthetase  (n-C12:0) (EC 6.2.1.), encoded by aas and acpP.
- Dodecanoyl-ACP (n-C12:0ACP) + H2O => acyl carrier protein + Dodecanoate (n-C12:0) + H+ in the cytosol. fatty-acyl-ACP hydrolase (EC 3.1.2.21), encoded by acpH.
- acyl carrier protein + ATP + Decanoate (n-C10:0) => AMP + Decanoyl-ACP (n-C10:0ACP) + Diphosphate in the cytosol. acyl-[acyl-carrier-protein] synthetase  (n-C10:0) (EC 6.2.1.20), encoded by aas and acpP.
- Decanoyl-ACP (n-C10:0ACP) + H2O => acyl carrier protein + Decanoate (n-C10:0) + H+ in the cytosol. fatty-acyl-ACP hydrolase (EC 3.1.2.21), encoded by acpH.
- acyl carrier protein + ATP + octanoate (n-C8:0) => AMP + Octanoyl-ACP (n-C8:0ACP) + Diphosphate in the cytosol. acyl-[acyl-carrier-protein] synthetase  (n-C8:0) (EC 6.2.1.), encoded by aas and acpP.
- H2O + Octanoyl-ACP (n-C8:0ACP) => acyl carrier protein + H+ + octanoate (n-C8:0) in the cytosol. fatty-acyl-ACP hydrolase (EC 3.1.2.21), encoded by acpH.
- H+ + Nicotinamide adenine dinucleotide phosphate - reduced + trans-3-cis-9-palmitoleoyl-[acyl-carrier protein] => cis-hexadec-9-enoyl-[acyl-carrier protein] (n-C16:1) + Nicotinamide adenine dinucleotide phosphate in the cytosol. enoyl-[acyl-carrier-protein] reductase (NADPH) (n-C16:1) (EC 1.3.1.10), encoded by fabI.
- H2O + cis-tetradec-7-enoyl-[acyl-carrier protein] (n-C14:1) => acyl carrier protein + H+ + tetradecenoate (n-C14:1) in the cytosol. fatty-acyl-ACP hydrolase (EC 3.1.2.14), encoded by acpH.
- H+ + Nicotinamide adenine dinucleotide phosphate - reduced + trans-Hexadec-2-enoyl-[acyl-carrier protein] => Nicotinamide adenine dinucleotide phosphate + Palmitoyl-ACP (n-C16:0ACP) in the cytosol. enoyl-[acyl-carrier-protein] reductase (NADPH) (n-C16:0) (EC 1.3.1.10), encoded by fabI.
- H+ + Nicotinamide adenine dinucleotide phosphate - reduced + trans-Tetradec-2-enoyl-[acyl-carrier protein] => Myristoyl-ACP (n-C14:0ACP) + Nicotinamide adenine dinucleotide phosphate in the cytosol. enoyl-[acyl-carrier-protein] reductase (NADPH) (n-C14:0) (EC 2.3.1.86), encoded by fabI.
- H+ + Nicotinamide adenine dinucleotide phosphate - reduced + trans-Dodec-2-enoyl-[acyl-carrier protein] => Dodecanoyl-ACP (n-C12:0ACP) + Nicotinamide adenine dinucleotide phosphate in the cytosol. enoyl-[acyl-carrier-protein] reductase (NADPH) (n-C12:0) (EC 2.3.1.86), encoded by fabI.
- H+ + Nicotinamide adenine dinucleotide phosphate - reduced + trans-Dec-2-enoyl-[acyl-carrier protein] => Decanoyl-ACP (n-C10:0ACP) + Nicotinamide adenine dinucleotide phosphate in the cytosol. enoyl-[acyl-carrier-protein] reductase (NADPH) (n-C10:0) (EC 2.3.1.86), encoded by fabI.
- trans-Dec-2-enoyl-[acyl-carrier protein] => cis-dec-3-enoyl-[acyl-carrier protein] (n-C10:1) in the cytosol. trans-2-decenoyl-ACP isomerase, encoded by fabA.
- cis-dec-3-enoyl-[acyl-carrier protein] (n-C10:1) + H+ + Malonyl-[acyl-carrier protein] => 3-oxo-cis-dodec-5-enoyl-[acyl-carrier protein] + acyl carrier protein + CO2 in the cytosol. 3-oxoacyl-[acyl-carrier-protein] synthase (n-C12:1) (EC 2.3.1.41), encoded by fabB.
- 3-oxo-cis-dodec-5-enoyl-[acyl-carrier protein] + H+ + Nicotinamide adenine dinucleotide phosphate - reduced => (R)-3-hydroxy-cis-dodec-5-enoyl-[acyl-carrier protein] + Nicotinamide adenine dinucleotide phosphate in the cytosol. 3-oxoacyl-[acyl-carrier-protein] reductase (n-C12:1) (EC 1.1.1.100), encoded by fabG.
- (R)-3-hydroxy-cis-dodec-5-enoyl-[acyl-carrier protein] => H2O + trans-3-cis-5-dodecenoyl-[acyl-carrier protein] in the cytosol. 3-hydroxyacyl-[acyl-carrier-protein] dehydratase (n-C12:1) (EC 4.2.1.61), encoded by fabZ or fabA.
- H+ + Nicotinamide adenine dinucleotide - reduced + trans-3-cis-5-dodecenoyl-[acyl-carrier protein] => cis-dodec-5-enoyl-[acyl-carrier protein] (n-C12:1) + Nicotinamide adenine dinucleotide in the cytosol. enoyl-[acyl-carrier-protein] reductase (NADH) (n-C12:1) (EC 1.3.1.9), encoded by fabI.
- cis-dodec-5-enoyl-[acyl-carrier protein] (n-C12:1) + H+ + Malonyl-[acyl-carrier protein] => 3-oxo-cis-myristol-7-eoyl-[acyl-carrier protein] + acyl carrier protein + CO2 in the cytosol. 3-oxoacyl-[acyl-carrier-protein] synthase (n-C14:1) (EC 2.3.1.41), encoded by fabB.
- 3-oxo-cis-myristol-7-eoyl-[acyl-carrier protein] + H+ + Nicotinamide adenine dinucleotide phosphate - reduced => (R)-3-hydroxy-cis-myristol-7-eoyl-[acyl-carrier protein] + Nicotinamide adenine dinucleotide phosphate in the cytosol. 3-oxoacyl-[acyl-carrier-protein] reductase (n-C14:1) (EC 1.1.1.100), encoded by fabG.
- (R)-3-hydroxy-cis-myristol-7-eoyl-[acyl-carrier protein] => H2O + trans-3-cis-7-myristoleoyl-[acyl-carrier protein] in the cytosol. 3-hydroxyacyl-[acyl-carrier-protein] dehydratase (n-C14:1) (EC 4.2.1.61), encoded by fabA or fabZ.
- H+ + Nicotinamide adenine dinucleotide - reduced + trans-3-cis-7-myristoleoyl-[acyl-carrier protein] => Nicotinamide adenine dinucleotide + cis-tetradec-7-enoyl-[acyl-carrier protein] (n-C14:1) in the cytosol. enoyl-[acyl-carrier-protein] reductase (NADH) (n-C14:1) (EC 1.3.1.9), encoded by fabI.
- H+ + Nicotinamide adenine dinucleotide phosphate - reduced + trans-3-cis-7-myristoleoyl-[acyl-carrier protein] => Nicotinamide adenine dinucleotide phosphate + cis-tetradec-7-enoyl-[acyl-carrier protein] (n-C14:1) in the cytosol. enoyl-[acyl-carrier-protein] reductase (NADPH) (n-C14:1) (EC 1.3.1.10), encoded by fabI.
- H+ + Nicotinamide adenine dinucleotide phosphate - reduced + trans-3-cis-5-dodecenoyl-[acyl-carrier protein] => cis-dodec-5-enoyl-[acyl-carrier protein] (n-C12:1) + Nicotinamide adenine dinucleotide phosphate in the cytosol. enoyl-[acyl-carrier-protein] reductase (NADPH) (n-C12:1) (EC 1.3.1.10), encoded by fabI.
- H+ + Nicotinamide adenine dinucleotide phosphate - reduced + trans-Oct-2-enoyl-[acyl-carrier protein] => Nicotinamide adenine dinucleotide phosphate + Octanoyl-ACP (n-C8:0ACP) in the cytosol. enoyl-[acyl-carrier-protein] reductase (NADPH) (n-C8:0) (EC 2.3.1.86), encoded by fabI.
- H+ + Nicotinamide adenine dinucleotide phosphate - reduced + trans-Hex-2-enoyl-[acyl-carrier protein] => Hexanoyl-ACP (n-C6:0ACP) + Nicotinamide adenine dinucleotide phosphate in the cytosol. enoyl-[acyl-carrier-protein] reductase (NADPH) (n-C6:0) (EC 2.3.1.86), encoded by fabI.
- But-2-enoyl-[acyl-carrier protein] + H+ + Nicotinamide adenine dinucleotide phosphate - reduced => Butyryl-ACP (n-C4:0ACP) + Nicotinamide adenine dinucleotide phosphate in the cytosol. enoyl-[acyl-carrier-protein] reductase (NADPH) (n-C4:0) (EC 2.3.1.86), encoded by fabI.
- 2 D-Alanine + ATP => ADP + D-Alanyl-D-alanine + H+ + Phosphate in the cytosol. D-alanine-D-alanine ligase (reversible) (EC 6.3.2.4), encoded by ddlA or ddlB.
- D-Alanyl-D-alanine + ATP + UDP-N-acetylmuramoyl-L-alanyl-D-gamma-glutamyl-meso-2,6-diaminopimelate => ADP + H+ + Phosphate + UDP-N-acetylmuramoyl-L-alanyl-D-glutamyl-meso-2,6-diaminopimeloyl-D-alanyl-D-alanine in the cytosol. UDP-N-acetylmuramoyl-L-alanyl-D-glutamyl-meso-2,6-diaminopimeloyl-D-alanyl-D-alanine synthetase (EC 6.3.2.10), encoded by murF.
- Undecaprenyl phosphate + UDP-N-acetylmuramoyl-L-alanyl-D-glutamyl-meso-2,6-diaminopimeloyl-D-alanyl-D-alanine => Undecaprenyl-diphospho-N-acetylmuramoyl-L-alanyl-D-glutamyl-meso-2,6-diaminopimeloyl-D-alanyl-D-alanine + UMP in the cytosol. phospho-N-acetylmuramoyl-pentapeptide-transferase (meso-2,6-diaminopimelate) (EC 2.7.8.13), encoded by mraY.
- UDP-N-acetyl-D-glucosamine + Undecaprenyl-diphospho-N-acetylmuramoyl-L-alanyl-D-glutamyl-meso-2,6-diaminopimeloyl-D-alanyl-D-alanine => H+ + Undecaprenyl-diphospho-N-acetylmuramoyl-(N-acetylglucosamine)-L-ala-D-glu-meso-2,6-diaminopimeloyl-D-ala-D-ala + UDP in the cytosol. UDP-N-acetylglucosamine-N-acetylmuramyl-(pentapeptide)pyrophosphoryl-undecaprenol N-acetylglucosamine transferase (EC 2.4.1.227), encoded by murG.
- Ethanolamine => Acetaldehyde + Ammonium in the cytosol. Ethanolamine ammonia-lyase (EC 4.3.1.7), encoded by eutC and eutB.
- Decanoyl-CoA (n-C10:0CoA) + H2O => Coenzyme A + Decanoate (n-C10:0) + H+ in the cytosol. fatty-acid-CoA thioesterase (decanoate) (EC 3.1.2.2), encoded by tesB.
- H2O + Octanoyl-CoA (n-C8:0CoA) => Coenzyme A + H+ + octanoate (n-C8:0) in the cytosol. fatty-acid-CoA thioesterase (octanoate), encoded by tesB.
- ATP [cytosol] + Coenzyme A [cytosol] + Dodecanoate (n-C12:0) [periplasm] + H+ [periplasm] => AMP [cytosol] + Dodecanoyl-CoA (n-C12:0CoA) [cytosol] + H+ [cytosol] + Diphosphate [cytosol]. fatty-acid-CoA ligase (dodecanoate transport via vectoral Co-A coupling), encoded by fadK or fadD.
- Dodecanoyl-CoA (n-C12:0CoA) + H2O => Coenzyme A + Dodecanoate (n-C12:0) + H+ in the cytosol. fatty-acid-CoA thioesterase (dodecanoate) (EC 3.1.2.2), encoded by tesB.
- ATP [cytosol] + Coenzyme A [cytosol] + H+ [periplasm] + tetradecanoate (n-C14:0) [periplasm] => AMP [cytosol] + H+ [cytosol] + Diphosphate [cytosol] + Tetradecanoyl-CoA (n-C14:0CoA) [cytosol]. fatty-acid-CoA ligase (tetradecanoate transport via vectoral Co-A coupling), encoded by fadK or fadD.
- H2O + Tetradecanoyl-CoA (n-C14:0CoA) => Coenzyme A + H+ + tetradecanoate (n-C14:0) in the cytosol. fatty-acid-CoA thioesterase (tetradecanoate) (EC 3.1.2.2), encoded by tesB.
- ATP [cytosol] + Coenzyme A [cytosol] + H+ [periplasm] + tetradecenoate (n-C14:1) [periplasm] => AMP [cytosol] + H+ [cytosol] + Diphosphate [cytosol] + Tetradecenoyl-CoA (n-C14:1CoA) [cytosol]. fatty-acid-CoA ligase (tetradecenoate transport via vectoral Co-A coupling), encoded by fadK or fadD.
- H2O + Tetradecenoyl-CoA (n-C14:1CoA) => Coenzyme A + H+ + tetradecenoate (n-C14:1) in the cytosol. fatty-acid-CoA thioesterase (tetradecenoate), encoded by tesB.
- ATP [cytosol] + Coenzyme A [cytosol] + H+ [periplasm] + Hexadecanoate (n-C16:0) [periplasm] => AMP [cytosol] + H+ [cytosol] + Palmitoyl-CoA (n-C16:0CoA) [cytosol] + Diphosphate [cytosol]. fatty-acid-CoA ligase (hexadecanoate transport via vectoral Co-A coupling), encoded by fadK or fadD.
- H2O + Palmitoyl-CoA (n-C16:0CoA) => Coenzyme A + H+ + Hexadecanoate (n-C16:0) in the cytosol. fatty-acid-CoA thioesterase (hexadecanoate) (EC 3.1.2.2, 3.1.2.22), encoded by tesB.
- ATP [cytosol] + Coenzyme A [cytosol] + H+ [periplasm] + Hexadecenoate (n-C16:1) [periplasm] => AMP [cytosol] + H+ [cytosol] + Hexadecenoyl-CoA (n-C16:1CoA) [cytosol] + Diphosphate [cytosol]. fatty-acid-CoA ligase (hexadecenoate transport via vectoral Co-A coupling), encoded by fadD or fadK.
- H2O + Hexadecenoyl-CoA (n-C16:1CoA) => Coenzyme A + H+ + Hexadecenoate (n-C16:1) in the cytosol. fatty-acid-CoA thioesterase (hexadecenoate), encoded by tesB.
- ATP [cytosol] + Coenzyme A [cytosol] + H+ [periplasm] + octadecanoate (n-C18:0) [periplasm] => AMP [cytosol] + H+ [cytosol] + Diphosphate [cytosol] + Stearoyl-CoA (n-C18:0CoA) [cytosol]. fatty-acid-CoA ligase (octadecanoate transport via vectoral Co-A coupling), encoded by fadK or fadD.
- H2O + Stearoyl-CoA (n-C18:0CoA) => Coenzyme A + H+ + octadecanoate (n-C18:0) in the cytosol. fatty-acid-CoA thioesterase (octadecanoate) (EC 3.1.2.2), encoded by tesB.
- ATP [cytosol] + Coenzyme A [cytosol] + H+ [periplasm] + octadecenoate (n-C18:1) [periplasm] => AMP [cytosol] + H+ [cytosol] + Octadecenoyl-CoA (n-C18:1CoA) [cytosol] + Diphosphate [cytosol]. fatty-acid-CoA ligase (octadecenoate transport via vectoral Co-A coupling), encoded by fadD or fadK.
- H2O + Octadecenoyl-CoA (n-C18:1CoA) => Coenzyme A + H+ + octadecenoate (n-C18:1) in the cytosol. fatty-acid-CoA thioesterase (octadecenoate), encoded by tesB.
- ATP [cytosol] + Coenzyme A [cytosol] + H+ [periplasm] + Hexanoate (n-C6:0) [periplasm] => AMP [cytosol] + H+ [cytosol] + Hexanoyl-CoA (n-C6:0CoA) [cytosol] + Diphosphate [cytosol]. fatty-acid-CoA ligase (hexanoate transport via vectoral Co-A coupling), encoded by fadD or fadK.
- H2O + Hexanoyl-CoA (n-C6:0CoA) => Coenzyme A + H+ + Hexanoate (n-C6:0) in the cytosol. fatty-acid-CoA thioesterase (hexanoate), encoded by tesB.
- dTTP + D-Glucose 1-phosphate + H+ => dTDPglucose + Diphosphate in the cytosol. glucose-1-phosphate thymidylyltransferase (EC 2.7.7.24), encoded by rfbA or rffH.
- dTDPglucose => dTDP-4-dehydro-6-deoxy-D-glucose + H2O in the cytosol. dTDPglucose 4,6-dehydratase (EC 4.2.1.46), encoded by rffG or rfbB.
- dTDP-4-dehydro-6-deoxy-D-glucose + L-Glutamate => 2-Oxoglutarate + dTDP-4-amino-4,6-dideoxy-D-galactose in the cytosol. dTDP-4-amino-4,6-dideoxy-D-glucose transaminase (EC 2.6.1.59), encoded by wecE.
- Acetyl-CoA + dTDP-4-amino-4,6-dideoxy-D-galactose => Coenzyme A + dTDP-4-acetamido-4,6-dideoxy-D-galactose + H+ in the cytosol. dTDP-4-amino-4,6-dideoxy-D-glucose acetyltransferase (EC 2.3.1.210), encoded by rffC.
- dTDP-4-acetamido-4,6-dideoxy-D-galactose + Undecaprenyl-diphospho-N-acetylglucosamine-N-acetylmannosaminuronate => dTDP + H+ + Undecaprenyl-diphospho N-acetylglucosamine-N-acetylmannosaminuronate-N-acetamido-4,6-dideoxy-D-galactose in the cytosol. dTDP-N-4-acetamido-4,6-dideoxy-D-galactose transferase (EC 2.4.1.325), encoded by wecF.
- dTDP-4-dehydro-6-deoxy-D-glucose => dTDP-4-dehydro-6-deoxy-L-mannose in the cytosol. dTDP-4-dehydrorhamnose 3,5-epimerase (EC 5.1.3.13), encoded by rfbC.
- dTDP-4-dehydro-6-deoxy-L-mannose + H+ + Nicotinamide adenine dinucleotide phosphate - reduced => dTDP-L-rhamnose + Nicotinamide adenine dinucleotide phosphate in the cytosol. dTDP-4-dehydrorhamnose reductase (EC 1.1.1.133), encoded by rfbD.
- D-Glucose 1-phosphate + H+ + UTP => Diphosphate + UDPglucose in the cytosol. UTP-glucose-1-phosphate uridylyltransferase (irreversible) (EC 2.7.7.64, 2.7.7.9), encoded by galU.
- H2O + 2 Nicotinamide adenine dinucleotide + UDPglucose => 3 H+ + 2 Nicotinamide adenine dinucleotide - reduced + UDP-D-glucuronate in the cytosol. UDPglucose 6-dehydrogenase (EC 1.1.1.22), encoded by ugd.
- D-Fructose 6-phosphate + L-Glutamine => D-Glucosamine 6-phosphate + L-Glutamate in the cytosol. glutamine-fructose-6-phosphate transaminase (EC 2.6.1.16), encoded by glmS.
- D-Glucosamine 6-phosphate => D-Glucosamine 1-phosphate in the cytosol. phosphoglucosamine mutase (EC 5.4.2.10), encoded by glmM.
- Acetyl-CoA + D-Glucosamine 1-phosphate => N-Acetyl-D-glucosamine 1-phosphate + Coenzyme A + H+ in the cytosol. glucosamine-1-phosphate N-acetyltransferase (EC 2.3.1.157, 2.3.1.4), encoded by glmU.
- N-Acetyl-D-glucosamine 1-phosphate + H+ + UTP => Diphosphate + UDP-N-acetyl-D-glucosamine in the cytosol. UDP-N-acetylglucosamine diphosphorylase (EC 2.7.7.23), encoded by glmU.
- UDP-N-acetyl-D-glucosamine + Undecaprenyl phosphate => UMP + Undecaprenyl diphospho N-acetyl-glucosamine in the cytosol. UDP-N-acetylglucosamine:undecaprenylphosphate N-acetylglucosamine -1-phosphate transferase, encoded by wecA.
- UDP-N-acetyl-D-mannosaminouronate + Undecaprenyl diphospho N-acetyl-glucosamine => H+ + UDP + Undecaprenyl-diphospho-N-acetylglucosamine-N-acetylmannosaminuronate in the cytosol. UDP-N-acetyl-D-mannosaminuronic acid transferase (EC 2.4.1.180), encoded by rffM.
- UDP-N-acetyl-D-glucosamine => UDP-N-acetyl-D-mannosamine in the cytosol. UDP-N-acetylglucosamine 2-epimerase (EC 5.1.3.14), encoded by wecB.
- H2O + 2 Nicotinamide adenine dinucleotide + UDP-N-acetyl-D-mannosamine => 3 H+ + 2 Nicotinamide adenine dinucleotide - reduced + UDP-N-acetyl-D-mannosaminouronate in the cytosol. UDP-N-acetyl-D-mannosamine oxidoreductase (EC 1.1.1.336), encoded by wecC.
- Phosphoenolpyruvate + UDP-N-acetyl-D-glucosamine => Phosphate + UDP-N-acetyl-3-O-(1-carboxyvinyl)-D-glucosamine in the cytosol. UDP-N-acetylglucosamine 1-carboxyvinyltransferase (EC 2.5.1.7), encoded by murA.
- H+ + Nicotinamide adenine dinucleotide phosphate - reduced + UDP-N-acetyl-3-O-(1-carboxyvinyl)-D-glucosamine => Nicotinamide adenine dinucleotide phosphate + UDP-N-acetylmuramate in the cytosol. UDP-N-acetylenolpyruvoylglucosamine reductase (EC 1.3.1.98), encoded by murB.
- L-Alanine + ATP + UDP-N-acetylmuramate => ADP + H+ + Phosphate + UDP-N-acetylmuramoyl-L-alanine in the cytosol. UDP-N-acetylmuramoyl-L-alanine synthetase (EC 6.3.2.8), encoded by murC.
- ATP + D-Glutamate + UDP-N-acetylmuramoyl-L-alanine => ADP + H+ + Phosphate + UDP-N-acetylmuramoyl-L-alanyl-D-glutamate in the cytosol. UDP-N-acetylmuramoyl-L-alanyl-D-glutamate synthetase (EC 6.3.2.9), encoded by murD.
- meso-2,6-Diaminoheptanedioate + ATP + UDP-N-acetylmuramoyl-L-alanyl-D-glutamate => ADP + H+ + Phosphate + UDP-N-acetylmuramoyl-L-alanyl-D-gamma-glutamyl-meso-2,6-diaminopimelate in the cytosol. UDP-N-acetylmuramoyl-L-alanyl-D-glutamyl-meso-2,6-diaminopimelate synthetase (EC 6.3.2.13), encoded by murE.
- L-Glutamate => D-Glutamate in the cytosol. glutamate racemase (EC 5.1.1.3), encoded by murI.
- H2O + Undecaprenyl diphosphate => H+ + Phosphate + Undecaprenyl phosphate in the cytosol. undecaprenyl-diphosphatase, encoded by ybjG or pgpB or bacA.
- H2O + Undecaprenyl diphosphate => H+ + Phosphate + Undecaprenyl phosphate in the periplasm. undecaprenyl-diphosphatase (periplasm), encoded by pgpB or bacA or ybjG.
- GDP-D-mannose + H2O => GDP + H+ + D-Mannose in the cytosol. GDP-mannose mannosyl hydrolase, encoded by gmm.
- GDP-D-mannose + H2O => GMP + 2 H+ + D-Mannose 1-phosphate in the cytosol. GDP-mannose phyrophosphatase (EC 3.6.1.-, 3.6.1.21), encoded by nudK.
- GDP + H+ + D-Mannose 1-phosphate => GDP-D-mannose + Phosphate in the cytosol. mannose-1-phosphate guanylyltransferase (GDP) (EC 2.7.7.22), encoded by cpsB.